Path2Models BMID000000141175: Pyrimidine metabolism
Organism: Listeria seeligeri serovar 1/2b (strain ATCC 35967 / DSM 20751 / CIP 100100 / SLCC 3954)
71 reactions and 74 genes.
The model assigns no subsystems; reactions are grouped by the KEGG pathway of their KEGG reaction, so a group may be only a fragment of its pathway. Arrows are two-way because the pipeline did not curate directions.

1. ATP:UMP phosphotransferase (MNXR56029_i), EC 2.7.4.14, 2.7.4.22, 2.7.4.25, 2.7.4.4
   UDP + ADP <=> ATP + UMP(2-)  (intracellular)
   Genes: pyrH [lse_1229] or cmk [lse_1926] or MetaCyc_GI10_1977_MONOMER

2. UMP:diphosphate phospho-alpha-D-ribosyltransferase (MNXR56037_i), EC 2.4.2.9
   uracil + 5-phosphoribosyl diphosphate <=> diphosphate(3-) + UMP(2-)  (intracellular)
   Genes: pyrR [lse_1820] or upp [lse_2439] or MetaCyc_GI10_1871_MONOMER

3. Orotidine-5'-phosphate:diphosphate phospho-alpha-D-ribosyl-transferase (MNXR55810_i), EC 2.4.2.10
   orotate + 5-phosphoribosyl diphosphate <=> diphosphate(3-) + orotidine 5'-phosphate(3-)  (intracellular)
   Genes: pyrE [lse_1811] or MetaCyc_GI10_1862_MONOMER

4. orotidine-5'-phosphate carboxy-lyase (UMP-forming) (MNXR3967_i), EC 4.1.1.23
   H(+) + orotidine 5'-phosphate(3-) <=> CO(2) + UMP(2-)  (intracellular)
   Genes: pyrF [lse_1812] or MetaCyc_GI10_1863_MONOMER

5. ATP:uridine 5'-phosphotransferase (MNXR5306_i), EC 2.7.1.48
   H(+) + ADP + UMP(2-) <=> uridine + ATP  (intracellular)
   Genes: udk [lse_1412]

6. UTP:uridine 5'-phosphotransferase (MNXR59210_i), EC 2.7.1.48
   2 H(+) + UDP + UMP(2-) <=> UTP (3-) + uridine  (intracellular)
   Genes: udk [lse_1412]

7. GTP:uridine 5'-phosphotransferase (MNXR56043_i), EC 2.7.1.48
   H(+) + uridine + GTP <=> H(+) + GDP(2-) + UMP(2-)  (intracellular)
   Genes: udk [lse_1412]

8. GTP:cytidine 5'-phosphotransferase (MNXR55181_i), EC 2.7.1.-, 2.7.1.48
   H(+) + cytidine + GTP <=> H(+) + GDP(2-) + CMP  (intracellular)
   Genes: udk [lse_1412]

9. ITP:uridine 5'-phosphotransferase (MNXR56044_i), EC 2.7.1.48
   2 H(+) + UMP(2-) + IDP <=> uridine + ITP(3-)  (intracellular)
   Genes: udk [lse_1412]

10. ITP:cytidine 5'-phosphotransferase (MNXR59209_i), EC 2.7.1.48
   2 H(+) + CMP + IDP <=> cytidine + ITP(3-)  (intracellular)
   Genes: udk [lse_1412]

11. ATP:cytidine 5'-phosphotransferase (MNXR1376_i), EC 2.7.1.-, 2.7.1.48, 2.7.1.76
   H(+) + CMP + ADP <=> ATP + cytidine  (intracellular)
   Genes: udk [lse_1412]

12. UTP:cytidine 5'-phosphotransferase (MNXR59163_i), EC 2.7.1.48
   2 H(+) + UDP + CMP <=> UTP (3-) + cytidine  (intracellular)
   Genes: udk [lse_1412]

13. dATP:cytidine 5'-phosphotransferase (MNXR59265_i), EC 2.7.1.48
   H(+) + CMP + dADP <=> dATP + cytidine  (intracellular)
   Genes: udk [lse_1412]

14. dGTP:cytidine 5'-phosphotransferase (MNXR59318_i), EC 2.7.1.48
   2 H(+) + CMP + dGDP <=> cytidine + dGTP(3-)  (intracellular)
   Genes: udk [lse_1412]

15. dTTP:cytidine 5'-phosphotransferase (MNXR59319_i), EC 2.7.1.48
   2 H(+) + dTDP + CMP <=> cytidine + dTTP(3-)  (intracellular)
   Genes: udk [lse_1412]

16. dCTP:cytidine 5'-phosphotransferase (MNXR59359_i), EC 2.7.1.48
   2 H(+) + CMP + dCDP <=> cytidine + dCTP(3-)  (intracellular)
   Genes: udk [lse_1412]

17. dUTP:cytidine 5'-phosphotransferase (MNXR59360_i), EC 2.7.1.48
   2 H(+) + CMP + dUDP <=> cytidine + dUTP(3-)  (intracellular)
   Genes: udk [lse_1412]

18. Cytidine-5'-monophosphate phosphohydrolase (MNXR3877_i), EC 3.1.3.1, 3.1.3.2, 3.1.3.5
   H2O + CMP <=> cytidine + phosphate  (intracellular)
   Genes: LSE_RS00615 [lse_0124] or LSE_RS05710 [lse_1143]

19. Cytidine aminohydrolase (MNXR1374_i), EC 3.5.4.5
   H(+) + H2O + cytidine <=> NH4(+) + uridine  (intracellular)
   Genes: LSE_RS06860 [lse_1380] or MetaCyc_GI10_2716_MONOMER

20. UTP:ammonia ligase (ADP-forming) (MNXR1317_i), EC 6.3.4.2
   2 H(+) + CTP(3-) + ADP + phosphate <=> UTP (3-) + NH4(+) + ATP  (intracellular)
   Genes: LSE_RS12525 [lse_2465]

21. dCMP aminohydrolase (MNXR1461_i), EC 3.5.4.12, 3.5.4.14
   H(+) + H2O + dCMP(2-) <=> NH4(+) + dUMP  (intracellular)
   Genes: LSE_RS06950 [lse_1398] or MetaCyc_GI10_2716_MONOMER or MetaCyc_GI10_1421_MONOMER

22. dUTP nucleotidohydrolase (MNXR1816_i), EC 3.6.1.19, 3.6.1.23
   H2O + dUTP(3-) <=> H(+) + diphosphate(3-) + dUMP  (intracellular)
   Genes: LSE_RS08360 [lse_1659] or LSE_RS05610 [lse_1121] or MetaCyc_GI10_1706_MONOMER

23. ATP:dUMP phosphotransferase (MNXR56041_i), EC 2.7.4.14, 2.7.4.22, 2.7.4.25, 2.7.4.4, 2.7.4.9, 2.7.4.-
   dUDP + ADP <=> dUMP + ATP  (intracellular)
   Genes: tmk [lse_2598]

24. ATP:deoxyuridine 5'-phosphotransferase (MNXR1812_i), EC 2.7.1.21, 2.7.1.76
   H(+) + dUMP + ADP <=> ATP + 2'-deoxyuridine  (intracellular)
   Genes: LSE_RS12425 [lse_2445]

25. Deoxycytidine aminohydrolase (MNXR1478_i), EC 3.5.4.14, 3.5.4.5
   H(+) + H2O + 2'-deoxycytidine <=> NH4(+) + 2'-deoxyuridine  (intracellular)
   Genes: LSE_RS06860 [lse_1380]

26. deoxyuridine:orthophosphate 2-deoxy-D-ribosyltransferase (MNXR1813_i), EC 2.4.2.1, 2.4.2.2, 2.4.2.23, 2.4.2.4
   2'-deoxyuridine + phosphate <=> uracil + 2-deoxy-alpha-D-ribose 1-phosphate(2-)  (intracellular)
   Genes: deoD [lse_1836] or LSE_RS09765 [lse_1940] or MetaCyc_GI10_2026_MONOMER

27. thymidine:phosphate deoxy-alpha-D-ribosyltransferase (MNXR5093_i), EC 2.4.2.2, 2.4.2.4
   thymidine + phosphate <=> thymine + 2-deoxy-alpha-D-ribose 1-phosphate(2-)  (intracellular)
   Genes: MetaCyc_GI10_2026_MONOMER

28. uracil hydro-lyase (adding D-ribose 5-phosphate;pseudouridine-5'-phosphate-forming) (MNXR56054_i), EC 3.2.-.-, 4.2.1.70
   H2O + pseudouridine 5'-phosphate(2-) <=> uracil + D-ribose 5-phosphate  (intracellular)
   Genes: LSE_RS11375 [lse_2256] or MetaCyc_GI10_893_MONOMER or MetaCyc_GI10_1267_MONOMER or MetaCyc_GI10_1874_MONOMER or MetaCyc_GI10_1987_MONOMER or MetaCyc_GI10_2281_MONOMER or MetaCyc_GI10_2315_MONOMER or MetaCyc_GI10_2587_MONOMER

29. Uridine:phosphate alpha-D-ribosyltransferase (MNXR4548_i), EC 2.4.2.2, 2.4.2.3
   uridine + phosphate <=> uracil + alpha-D-ribose 1-phosphate(2-)  (intracellular)
   Genes: MetaCyc_GI10_2026_MONOMER

30. Cytidine:orthophosphate alpha-D-ribosyltransferase (MNXR4547_i), EC 2.4.2.2
   cytidine + phosphate <=> alpha-D-ribose 1-phosphate(2-) + cytosine  (intracellular)
   Genes: LSE_RS09940 [lse_1975]

31. Cytidine ribohydrolase (MNXR57736_i), EC 3.2.2.1, 3.2.2.3, 3.2.2.8
   H2O + cytidine <=> beta-D-ribose + cytosine  (intracellular)
   Genes: LSE_RS09940 [lse_1975]

32. Cytosine aminohydrolase (MNXR1306_i), EC 3.5.4.1
   H(+) + H2O + cytosine <=> NH4(+) + uracil  (intracellular)

33. 5,10-Methylenetetrahydrofolate:dUMP C-methyltransferase (MNXR5095_i), EC 2.1.1.45
   (6R)-5,10-methylenetetrahydrofolate + dUMP <=> dTMP + dihydrofolate(2-)  (intracellular)
   Genes: LSE_RS09365 [lse_1858] or MetaCyc_GI10_1909_MONOMER

34. ATP:dTMP phosphotransferase (MNXR55303_i), EC 2.7.4.12, 2.7.4.9
   dTDP + ADP <=> dTMP + ATP  (intracellular)
   Genes: tmk [lse_2598]

35. Thymidylate 5'-phosphohydrolase (MNXR3878_i), EC 3.1.3.35, 3.1.3.5
   H2O + dTMP <=> thymidine + phosphate  (intracellular)
   Genes: LSE_RS00615 [lse_0124] or LSE_RS05710 [lse_1143]

36. ATP:thymidine 5'-phosphotransferase (MNXR5091_i), EC 2.7.1.21
   H(+) + dTMP + ADP <=> ATP + thymidine  (intracellular)
   Genes: LSE_RS12425 [lse_2445]

37. UTP:RNA uridylyltransferase (MNXR59158_i), EC 2.7.7.48, 2.7.7.52, 2.7.7.6
   diphosphate(3-) + A 3'-phosphopolynucleotide <=> UTP (3-) + A 3'-phosphopolynucleotide  (intracellular)
   Genes: rpoB [lse_0243] or rpoC [lse_0244] or rpoZ [lse_1806] or rpoE [lse_2467] or LSE_RS12785 [lse_2511]

38. polyribonucleotide:phosphate uridylyltransferase (MNXR59153_i), EC 2.7.7.8
   UDP + A 3'-phosphopolynucleotide <=> A 3'-phosphopolynucleotide + phosphate  (intracellular)
   Genes: pnp [lse_1247]

39. CTP:RNA cytidylyltransferase (DNA-directed) (MNXR59157_i), EC 2.7.7.48, 2.7.7.6
   A 3'-phosphopolynucleotide + CTP(3-) <=> diphosphate(3-) + A 3'-phosphopolynucleotide  (intracellular)
   Genes: rpoB [lse_0243] or rpoC [lse_0244] or rpoZ [lse_1806] or rpoE [lse_2467] or LSE_RS12785 [lse_2511]

40. polyribonucleotide:phosphate cytidylyltransferase (MNXR59155_i), EC 2.7.7.8
   CDP + A 3'-phosphopolynucleotide <=> A 3'-phosphopolynucleotide + phosphate  (intracellular)
   Genes: pnp [lse_1247]

41. Deoxycytidine triphosphate:DNA deoxynucleotidyltransferase (DNA-directed) (MNXR14584_i), EC 2.7.7.7
   diphosphate(3-) + DNA <=> dCTP(3-) + DNA  (intracellular)
   Genes: dnaN [lse_0002] or holB [lse_0145] or LSE_RS06145 [lse_1236] or holA [lse_1396] or polA [lse_1480] or dnaE [lse_1489] or dnaX [lse_2618]

42. dCTP:uridine 5'-phosphotransferase (MNXR59354_i), EC 2.7.1.48
   2 H(+) + dCDP + UMP(2-) <=> uridine + dCTP(3-)  (intracellular)
   Genes: udk [lse_1412]

43. 2'-Deoxyuridine 5'-triphosphate:oxydized-thioredoxin 2'-oxidoreductase (MNXR4649_i), EC 1.17.4.2
   thioredoxin + CTP(3-) <=> thioredoxin disulfide + H2O + dCTP(3-)  (intracellular)
   Genes: nrdD [lse_0262]

44. ATP:dCDP phosphotransferase (MNXR55764_i), EC 2.7.4.6
   H(+) + ATP + dCDP <=> dCTP(3-) + ADP  (intracellular)
   Genes: ndk [lse_1915]

45. 2'-Deoxyuridine 5'-diphosphate:oxidized-thioredoxin 2'-oxidoreductase (MNXR55892_i), EC 1.17.4.1
   thioredoxin + UDP <=> thioredoxin disulfide + H2O + dUDP  (intracellular)
   Genes: LSE_RS10795 [lse_2141] or LSE_RS10800 [lse_2142] or MetaCyc_GI10_2198_MONOMER or MetaCyc_GI10_2199_MONOMER

46. dUTP:uridine 5'-phosphotransferase (MNXR59355_i), EC 2.7.1.48
   2 H(+) + dUDP + UMP(2-) <=> uridine + dUTP(3-)  (intracellular)
   Genes: udk [lse_1412]

47. 2'-Deoxyuridine 5'-triphosphate:oxydized-thioredoxin 2'-oxidoreductase (MNXR4651_i), EC 1.17.4.2
   thioredoxin disulfide + H2O + dUTP(3-) <=> UTP (3-) + thioredoxin  (intracellular)
   Genes: nrdD [lse_0262]

48. NADPH:oxidized-thioredoxin oxidoreductase (MNXR5117_i), EC 1.6.4.5, 1.8.1.9
   H(+) + thioredoxin disulfide + NADPH <=> thioredoxin + NADP(+)  (intracellular)
   Genes: LSE_RS09805 [lse_1948] or LSE_RS11675 [lse_2297] or trxB [lse_2378] or MetaCyc_GI10_1999_MONOMER or MetaCyc_GI10_2373_MONOMER

49. 2'-Deoxycytidine diphosphate:oxidized-thioredoxin 2'-oxidoreductase (MNXR55890_i), EC 1.17.4.1
   thioredoxin + CDP <=> thioredoxin disulfide + H2O + dCDP  (intracellular)
   Genes: LSE_RS10795 [lse_2141] or LSE_RS10800 [lse_2142]

50. ATP:dCMP phosphotransferase (MNXR55188_i), EC 2.7.4.14, 2.7.4.25, 2.7.4.-
   dCDP + ADP <=> dCMP(2-) + ATP  (intracellular)
   Genes: cmk [lse_1926] or MetaCyc_GI10_1977_MONOMER

51. 2'-Deoxycytidine 5'-monophosphate phosphohydrolase (MNXR3876_i), EC 3.1.3.-, 3.1.3.5
   H2O + dCMP(2-) <=> 2'-deoxycytidine + phosphate  (intracellular)
   Genes: LSE_RS00615 [lse_0124] or LSE_RS05710 [lse_1143]

52. dCDP nucleotidohydrolase (MNXR55753_i), EC 3.6.1.12, 3.6.1.15, 3.6.1.19, 3.6.1.6, 3.6.1.9
   H2O + dCDP <=> H(+) + dCMP(2-) + phosphate  (intracellular)
   Genes: cmk [lse_1926]

53. ATP:UDP phosphotransferase (MNXR55759_i), EC 2.7.4.6
   H(+) + UDP + ATP <=> UTP (3-) + ADP  (intracellular)
   Genes: ndk [lse_1915] or MetaCyc_GI10_1966_MONOMER

54. UTP:L-glutamine amido-ligase (ADP-forming) (MNXR32700_i), EC 6.3.4.2
   2 H(+) + CTP(3-) + ADP + L-glutamate + phosphate <=> UTP (3-) + H2O + ATP + L-glutamine zwitterion  (intracellular)
   Genes: LSE_RS12525 [lse_2465] or MetaCyc_GI10_2542_MONOMER

55. hydrogen-carbonate:L-glutamine amido-ligase (ADP-forming, carbamate-phosphorylating) (MNXR33037_i), EC 6.3.5.5
   H2O + 2 ATP + L-glutamine zwitterion + bicarbonate <=> 2 H(+) + carbamoyl phosphate(2-) + 2 ADP + L-glutamate + phosphate  (intracellular)
   Genes: carB [lse_1815] or LSE_RS09160 [lse_1816] or MetaCyc_GI10_1866_MONOMER or MetaCyc_GI10_1867_MONOMER

56. carbamoyl-phosphate:L-aspartate carbamoyltransferase (MNXR856_i), EC 2.1.3.2
   H(+) + N-carbamoyl-L-aspartate(2-) + phosphate <=> carbamoyl phosphate(2-) + L-aspartate(1-)  (intracellular)
   Genes: LSE_RS09170 [lse_1818] or MetaCyc_GI10_1869_MONOMER

57. Uridine triphosphate pyrophosphohydrolase (MNXR3903_i), EC 3.1.3.31, 3.1.4.1, 3.6.1.19, 3.6.1.23, 3.6.1.8, 3.6.1.9
   H(+) + diphosphate(3-) + UMP(2-) <=> UTP (3-) + H2O  (intracellular)
   Genes: LSE_RS05610 [lse_1121]

58. ATP:dUDP phosphotransferase (MNXR55763_i), EC 2.7.4.6
   H(+) + ATP + dUDP <=> dUTP(3-) + ADP  (intracellular)
   Genes: ndk [lse_1915]

59. dATP:uridine 5'-phosphotransferase (MNXR59266_i), EC 2.7.1.48
   H(+) + dADP + UMP(2-) <=> dATP + uridine  (intracellular)
   Genes: udk [lse_1412]

60. dGTP:uridine 5'-phosphotransferase (MNXR59295_i), EC 2.7.1.48
   2 H(+) + dGDP + UMP(2-) <=> uridine + dGTP(3-)  (intracellular)
   Genes: udk [lse_1412]

61. dTTP:uridine 5'-phosphotransferase (MNXR59320_i), EC 2.7.1.48
   2 H(+) + dTDP + UMP(2-) <=> uridine + dTTP(3-)  (intracellular)
   Genes: udk [lse_1412]

62. deoxythymidine triphosphate:DNA deoxynucleotidyltransferase (DNA-directed) (MNXR14585_i), EC 2.7.7.7
   diphosphate(3-) + DNA <=> dTTP(3-) + DNA  (intracellular)
   Genes: dnaN [lse_0002] or holB [lse_0145] or LSE_RS06145 [lse_1236] or holA [lse_1396] or polA [lse_1480] or dnaE [lse_1489] or dnaX [lse_2618]

63. ATP:dTDP phosphotransferase (MNXR55761_i), EC 2.7.4.6
   H(+) + dTDP + ATP <=> dTTP(3-) + ADP  (intracellular)
   Genes: ndk [lse_1915]

64. Uridine 5'-monophosphate phosphohydrolase (MNXR3875_i), EC 3.1.3.1, 3.1.3.2, 3.1.3.25, 3.1.3.31, 3.1.3.5, 3.1.4.16
   H2O + UMP(2-) <=> uridine + phosphate  (intracellular)
   Genes: LSE_RS00615 [lse_0124] or LSE_RS05710 [lse_1143]

65. (S)-dihydroorotate:fumarate oxidoreductase (MNXR9364_i), EC 1.3.98.1
   orotate + succinate(2-) <=> (S)-dihydroorotate + fumarate(2-)  (intracellular)
   Genes: LSE_RS09145 [lse_1813] or MetaCyc_GI10_1865_MONOMER

66. (S)-dihydroorotate amidohydrolase (MNXR1576_i), EC 3.5.2.3
   H2O + (S)-dihydroorotate <=> H(+) + N-carbamoyl-L-aspartate(2-)  (intracellular)
   Genes: LSE_RS09165 [lse_1817] or MetaCyc_GI10_1868_MONOMER

67. (S)-dihydroorotate:quinone oxidoreductase (MNXR59294_i), EC 1.3.5.2
   orotate + a quinol <=> a quinone + (S)-dihydroorotate  (intracellular)
   Genes: LSE_RS09145 [lse_1813]

68. (S)-dihydroorotate:NAD+ oxidoreductase (MNXR5700_i), EC 1.3.1.14, 1.3.3.2, 1.3.99.11
   H(+) + NADH(2-) + orotate <=> (S)-dihydroorotate + NAD(+)  (intracellular)
   Genes: LSE_RS09145 [lse_1813]

69. ATP:CDP phosphotransferase (MNXR55760_i), EC 2.7.4.3, 2.7.4.6
   H(+) + CDP + ATP <=> CTP(3-) + ADP  (intracellular)
   Genes: ndk [lse_1915]

70. ATP:CMP phosphotransferase (MNXR55182_i), EC 2.7.4.14, 2.7.4.25, 2.7.4.3
   CDP + ADP <=> ATP + CMP  (intracellular)
   Genes: cmk [lse_1926] or MetaCyc_GI10_1977_MONOMER

71. ATP:pseudouridine 5'-phosphotransferase (MNXR8046_i), EC 2.7.1.83
   H(+) + pseudouridine 5'-phosphate(2-) + ADP <=> ATP + pseudouridine  (intracellular)
   Genes: MetaCyc_GI10_2314_MONOMER